One subsystem of 2702.497 (emmamglass/bacterialvaginosis_interactions), a genome-scale metabolic model of Gardnerella vaginalis: 9 reactions and 8 genes.
The model file names no subsystems; reactions are grouped by the subsystem or pathway that their identifiers have in BiGG, VMH, KEGG or MetaCyc, so a group may be only a fragment of its pathway.
The model names genes by KEGG entries, such as gvg:HMPREF0421_20042. These are probably homologs, not this organism's own genes.

1. Aspartate Kinase, EC 2.7.2.4
   L-Aspartate + ATP <-> 4-Phospho-L-aspartate + ADP  (cytosol)
   Genes: gvg:HMPREF0421_20042 or blo:BL0493

2. Aspartate-Semialdehyde Dehydrogenase, EC 1.2.1.11
   NADPH + H+ + 4-Phospho-L-aspartate <-> NADP + Phosphate + L-Aspartate4-semialdehyde  (cytosol)
   Genes: gva:HMPREF0424_0130

3. Homoserine Dehydrogenase, EC 1.1.1.3
   L-Homoserine + NAD <-> L-Aspartate4-semialdehyde + NADH + H+  (cytosol)
   Genes: gva:HMPREF0424_1231

4. Homoserine Dehydrogenase, EC 1.1.1.3
   NADP + L-Homoserine <-> NADPH + H+ + L-Aspartate4-semialdehyde  (cytosol)
   Genes: gva:HMPREF0424_1231

5. ATP:L-homoserine O-phosphotransferase, EC 2.7.1.39
   ATP + L-Homoserine -> O-Phospho-L-homoserine + ADP + H+  (cytosol)
   Genes: gva:HMPREF0424_1230

6. L-O-Phosphoserine phosphohydrolase, EC 3.1.3.3
   phosphoserine + H2O -> Phosphate + L-Serine  (cytosol)
   Genes: gva:HMPREF0424_0898

7. L-Serine Ammonia-Lyase, EC 4.2.1.13, 4.3.1.17, 4.3.1.19
   L-Serine -> NH3 + Pyruvate  (cytosol)
   Genes: gva:HMPREF0424_0569

8. L-Serine Hydro-Lyase [Adding 1-C-(Indol-3-Yl)Glycerol 3-Phosphate; L-Tryptophan And Glyceraldehyde-3-Phosphate-Forming], EC 4.2.1.20
   L-Serine + Indoleglycerol phosphate <-> H2O + L-Tryptophan + Glyceraldehyde3-phosphate  (cytosol)

9. Creatine amidinohydrolase, EC 3.5.3.3
   Creatine + H2O -> Urea + Sarcosine  (cytosol)
   Genes: bph:Bphy_6284

Genes: gvg:HMPREF0421_20042, blo:BL0493, gva:HMPREF0424_0569, gva:HMPREF0424_1231, gva:HMPREF0424_0130, gva:HMPREF0424_1230, gva:HMPREF0424_0898, bph:Bphy_6284

Subsystem: Glycine, serine and threonine metabolism